Porphyrin and chlorophyll metabolism in Lacticaseibacillus rhamnosus
Subsystem of Lactobacillus rhamnosus strain BPL15 (Tjmoutinho/Lactobacillus), a genome-scale metabolic model of Lacticaseibacillus rhamnosus. It holds 14 reactions and 3 genes.
The model file names no subsystems; reactions are grouped by the subsystem or pathway that their identifiers have in BiGG, VMH, KEGG or MetaCyc, so a group may be only a fragment of its pathway.

- ATP + L-Glutamate + tRNA-Glu => PPi + AMP + H+ + L-Glutamyl-tRNA-Glu in the cytosol. L-Glutamate:tRNA(Glu) ligase (AMP-forming) (EC 6.1.1.17, 6.1.1.24), encoded by 47715__SBML_DOTwSBML_DOT__peg_._1431.
- O2 + 2 H+ + CoproporphyrinogenIII <=> 2 H2O + 2 CO2 + ProtoporphyrinogenIX in the cytosol. Coproporphyrinogen:oxygen oxidoreductase(decarboxylating) (EC 1.3.3.3), encoded by 47715__SBML_DOTwSBML_DOT__peg_._2163.
- Protoporphyrin + Fe2+ <=> Heme + 2 H+ in the cytosol. protoheme ferro-lyase (protoporphyrin-forming) (EC 4.99.1.1), encoded by 47715__SBML_DOTwSBML_DOT__peg_._1784.
- 6 H2O + 2 Protoporphyrin => 3 O2 + 2 ProtoporphyrinogenIX in the cytosol. Protoporphyrinogen-IX:oxygen oxidoreductase (EC 1.3.3.4), no gene assigned.
- 4 CO2 + CoproporphyrinogenIII => 4 H+ + UroporphyrinogenIII in the cytosol. Uroporphyrinogen-III carboxy-lyase (EC 4.1.1.37), no gene assigned.
- 2 S-Adenosyl-L-methionine + UroporphyrinogenIII => 2 S-Adenosyl-homocysteine + H+ + Precorrin 2 in the cytosol. S-Adenosyl-L-methionine:uroporphyrin-III C-methyltransferase (EC 2.1.1.107), no gene assigned.
- NAD + Precorrin 2 => NADH + 2 H+ + Sirohydrochlorin in the cytosol. S-Adenosyl-L-methionine:uroporphyrin-III C-methyltransferase (EC 1.3.1.76), no gene assigned.
- Sirohydrochlorin + Fe2+ => 2 H+ + Siroheme in the cytosol. S-Adenosyl-L-methionine:uroporphyrin-III C-methyltransferase (EC 4.99.1.4), no gene assigned.
- Nicotinate ribonucleotide + Dimethylbenzimidazole => H+ + Niacin + alpha-Ribazole 5'-phosphate in the cytosol. Nicotinate-nucleotide:dimethylbenzimidazole phospho-D-ribosyltransferase (EC 2.4.2.21), no gene assigned.
- H2O + alpha-Ribazole 5'-phosphate => Phosphate + alpha-Ribazole in the cytosol. alpha-ribazole 5-phosphate phosphatase (EC 3.1.3.73), no gene assigned.
- alpha-Ribazole + Adenosylcobinamide-GDP => H+ + GMP + Calomide in the cytosol. Adenosylcobalamin 5'-phosphate synthase (EC 2.7.8.26), no gene assigned.
- ATP + H+ + Cobinamide => Triphosphate + Adenosyl cobinamide in the cytosol. ATP:cobinamide Cobeta-adenosyltransferase (EC 2.5.1.17), no gene assigned.
- ATP + Adenosyl cobinamide => ADP + H+ + Adenosyl cobinamide phosphate in the cytosol. Adenosyl cobinamide kinase (EC 2.7.1.156), no gene assigned.
- GTP + Adenosyl cobinamide phosphate => PPi + H+ + Adenosylcobinamide-GDP in the cytosol. Adenosyl cobinamide phosphate guanyltransferase (EC 2.7.7.62), no gene assigned.

Genes: 47715__SBML_DOTwSBML_DOT__peg_._1431, 47715__SBML_DOTwSBML_DOT__peg_._2163, 47715__SBML_DOTwSBML_DOT__peg_._1784